One subsystem of Path2Models BMID000000142824, a genome-scale metabolic model of Neisseria meningitidis serogroup B (strain M01-240149): 8 reactions and 13 genes.
The model assigns no subsystems; reactions are grouped by the KEGG pathway of their KEGG reaction, so a group may be only a fragment of its pathway. Arrows are two-way because the pipeline did not curate directions.

reaction | equation | compartment | EC | gene rule | PMID
Succinate-semialdehyde:NAD+ oxidoreductase | 2 H(+) + NADH(2-) + succinate(2-) <-> 4-oxobutanoate + H2O + NAD(+) | intracellular | 1.2.1.16, 1.2.1.24 | NMBM01240149_0682 | -
(R,R)-Butane-2,3-diol:NAD+ oxidoreductase | H(+) + NADH(2-) + (R)-acetoin <-> (R,R)-butane-2,3-diol + NAD(+) | intracellular | 1.1.1.4 | NMBM01240149_1491 | -
(R)-Acetoin:NAD+ oxidoreductase | H(+) + NADH(2-) + butane-2,3-dione <-> (R)-acetoin + NAD(+) | intracellular | 1.1.1.303, 1.1.1.4, 1.1.1.5 | NMBM01240149_1491 | -
Succinate-semialdehyde:NADP+ oxidoreductase | 2 H(+) + succinate(2-) + NADPH <-> 4-oxobutanoate + H2O + NADP(+) | intracellular | 1.2.1.16, 1.2.1.79 | NMBM01240149_0682 | -
Succinate:ubiquinone oxidoreductase | succinate(2-) + Ubiquinone <-> Ubiquinol + fumarate(2-) | intracellular | 1.3.5.1 | NMBM01240149_1137 or NMBM01240149_1138 or NMBM01240149_1139 or NMBM01240149_1140 | -
pyruvate:pyruvate acetaldehydetransferase (decarboxylating) | H(+) + 2 pyruvate <-> CO(2) + 2-acetyllactate | intracellular | 2.2.1.6, 4.1.3.18 | NMBM01240149_0604 or NMBM01240149_0605 | -
pyruvate:ferredoxin 2-oxidoreductase (CoA-acetylating) | H(+) + CO(2) + reduced ferredoxin + acetyl-CoA(4-) <-> CoA + oxidized ferredoxin + pyruvate | intracellular | 1.2.7.-, 1.2.7.1 | NMBM01240149_0811 or NMBM01240149_0813 or NMBM01240149_0814 or NMBM01240149_1132 or NMBM01240149_1141 | -
Acetyl-CoA:formate C-acetyltransferase | CoA + pyruvate <-> acetyl-CoA(4-) + formate | intracellular | 1.97.1.4, 2.3.1.54 | NMBM01240149_0811 or NMBM01240149_0813 or NMBM01240149_0814 or NMBM01240149_1132 or NMBM01240149_1141 | -

Genes: NMBM01240149_0682, NMBM01240149_0604, NMBM01240149_0605, NMBM01240149_1491, NMBM01240149_0811, NMBM01240149_0813, NMBM01240149_0814, NMBM01240149_1132, NMBM01240149_1141, NMBM01240149_1137, NMBM01240149_1138, NMBM01240149_1139, NMBM01240149_1140

Subsystem: Butanoate metabolism